Tyrosine metabolism in Vibrio anguillarum (strain ATCC 68554 / 775)
Subsystem of Path2Models BMID000000141941, a genome-scale metabolic model of Vibrio anguillarum (strain ATCC 68554 / 775). It holds 11 reactions and 11 genes.
The model assigns no subsystems; reactions are grouped by the KEGG pathway of their KEGG reaction, so a group may be only a fragment of its pathway. Arrows are two-way because the pipeline did not curate directions.

reaction | equation | compartment | EC | gene rule | PMID
Succinate-semialdehyde:NADP+ oxidoreductase | 2 H(+) + succinate(2-) + NADPH <-> 4-oxobutanoate + H2O + NADP(+) | intracellular | 1.2.1.16, 1.2.1.79 | VAA_03141 | -
Succinate-semialdehyde:NAD+ oxidoreductase | 2 H(+) + NADH(2-) + succinate(2-) <-> 4-oxobutanoate + H2O + NAD(+) | intracellular | 1.2.1.16, 1.2.1.24 | VAA_03141 | -
3,4-dihydroxyphenylethyleneglycol:NAD+ oxidoreductase | 3,4-dihydroxyphenylethyleneglycol + NAD(+) <-> H(+) + NADH(2-) + 3,4-dihydroxymandelaldehyde | intracellular | 1.1.1.1 | VAA_01187 or VAA_03354 | -
4-Maleylacetoacetate cis-trans-isomerase | 4-maleylacetoacetate <-> 4-fumarylacetoacetate(2-) | intracellular | 5.2.1.2 | VAA_01794 | -
4-fumarylacetoacetate fumarylhydrolase | H2O + 4-fumarylacetoacetate(2-) <-> H(+) + acetoacetate + fumarate(2-) | intracellular | 3.7.1.2 | VAA_01793 | -
Homogentisate:oxygen 1,2-oxidoreductase (decyclizing) | H(+) + 4-maleylacetoacetate <-> homogentisate + dioxygen | intracellular | 1.13.11.5 | VAA_01792 | -
4-Hydroxyphenylpyruvate:oxygen oxidoreductase (hydroxylating,decarboxylating) | CO(2) + homogentisate <-> 3-(4-hydroxyphenyl)pyruvate + dioxygen | intracellular | 1.13.11.27 | VAA_01791 | -
L-tyrosine:2-oxoglutarate aminotransferase | 2-oxoglutarate + L-tyrosine zwitterion <-> 3-(4-hydroxyphenyl)pyruvate + L-glutamate | intracellular | 2.6.1.1, 2.6.1.5, 2.6.1.57, 2.6.1.9 | VAA_01599 or VAA_02198 or VAA_01409 | -
L-Tyrosine:oxygen oxidoreductase (deaminating) | H(+) + H2O + dioxygen + L-tyrosine zwitterion <-> H(+) + NH4(+) + 3-(4-hydroxyphenyl)pyruvate + hydrogen peroxide | intracellular | 1.4.3.2 | VAA_01409 or VAA_01599 or VAA_02198 | -
L-tyrosine:pyruvate aminotransferase | pyruvate + L-tyrosine zwitterion <-> 3-(4-hydroxyphenyl)pyruvate + L-alanine zwitterion | intracellular | 2.6.1.58 | VAA_01409 or VAA_01599 or VAA_02198 | -
5-Carboxymethyl-2-hydroxymuconate delta2,delta4-2-oxo,delta3-isomerase | (3E)-5-oxopent-3-ene-1,2,5-tricarboxylate <-> 5-Carboxy-2-oxohept-3-enedioate | intracellular | 5.3.3.10 | VAA_02596 | -